Pantothenate and CoA biosynthesis in Methylobacterium sp. (strain 4-46)
Subsystem of Path2Models BMID000000141807, a genome-scale metabolic model of Methylobacterium sp. (strain 4-46). It holds 22 reactions and 43 genes.
The model assigns no subsystems; reactions are grouped by the KEGG pathway of their KEGG reaction, so a group may be only a fragment of its pathway. Arrows are two-way because the pipeline did not curate directions.

reaction | equation | compartment | EC | gene rule | PMID
MNXR392_i: pyruvate:pyruvate acetaldehydetransferase (decarboxylating) | H(+) + 2 pyruvate <-> CO(2) + 2-acetyllactate | intracellular | 2.2.1.6, 4.1.3.18 | M446_0238 or M446_0239 or M446_0778 or M446_1643 or M446_2713 or M446_6522 or MetaCyc_GI2I_239_MONOMER or MetaCyc_GI2I_240_MONOMER | -
MNXR3145_i: 2,3-Dihydroxy-3-methylbutanoate:NADP+ oxidoreductase (isomerizing) | H(+) + 2-acetyllactate + NADPH <-> NADP(+) + 2,3-dihydroxy-3-methylbutanoate | intracellular | 1.1.1.86 | M446_3416 or MetaCyc_GI2I_3444_MONOMER | -
MNXR1535_i: 2,3-Dihydroxy-3-methylbutanoate hydro-lyase | 2,3-dihydroxy-3-methylbutanoate <-> H2O + 3-methyl-2-oxobutanoate | intracellular | 4.2.1.9 | M446_1318 or M446_4905 or M446_5056 or MetaCyc_GI2I_1327_MONOMER or MetaCyc_GI2I_4958_MONOMER or MetaCyc_GI2I_5111_MONOMER | -
MNXR32586_i: L-Valine:2-oxoglutarate aminotransferase | 3-methyl-2-oxobutanoate + L-glutamate <-> L-valine zwitterion + 2-oxoglutarate | intracellular | 2.6.1.42, 2.6.1.6 | M446_0051 or M446_5485 or M446_6017 or MetaCyc_GI2I_6085_MONOMER | -
MNXR3626_i: 5,10-Methylenetetrahydrofolate:3-methyl-2-oxobutanoate hydroxymethyltransferase | (6R)-5,10-methylenetetrahydrofolate + H2O + 3-methyl-2-oxobutanoate <-> (6S)-5,6,7,8-tetrahydrofolate + 2-dehydropantoate | intracellular | 2.1.2.11 | M446_4582 or MetaCyc_GI2I_4627_MONOMER | -
MNXR1788_i: (R)-Pantoate:NADP+ 2-oxidoreductase | H(+) + NADPH + 2-dehydropantoate <-> NADP(+) + (R)-pantoate | intracellular | 1.1.1.169 | M446_6167 or MetaCyc_GI2I_6236_MONOMER | -
MNXR1810_i: 5,6-Dihydrouracil:NADP+ oxidoreductase | H(+) + uracil + NADPH <-> NADP(+) + 5,6-dihydrouracil | intracellular | 1.3.1.1, 1.3.1.2 | - | -
MNXR1580_i: 5,6-Dihydrouracil amidohydrolase | H2O + 5,6-dihydrouracil <-> H(+) + N-carbamoyl-beta-alaninate | intracellular | 3.5.2.2 | M446_2543 or MetaCyc_GI2I_2558_MONOMER or MetaCyc_GI2I_5703_MONOMER | -
MNXR5290_i: N-Carbamoyl-beta-alanine amidohydrolase | 2 H(+) + H2O + N-carbamoyl-beta-alaninate <-> CO(2) + beta-alanine zwitterion + NH4(+) | intracellular | 3.5.1.6 | - | -
MNXR4088_i: (R)-Pantoate:beta-alanine ligase (AMP-forming) | H(+) + diphosphate(3-) + AMP + (R)-pantothenate <-> beta-alanine zwitterion + ATP + (R)-pantoate | intracellular | 6.3.2.1 | M446_1396 or MetaCyc_GI2I_1406_MONOMER | -
MNXR6078_i: Pantothenate amidohydrolase | H2O + (R)-pantothenate <-> beta-alanine zwitterion + (R)-pantoate | intracellular | 3.5.1.22 | M446_1396 | -
MNXR4382_i: N-[(R)-4'-Phosphopantothenoyl]-L-cysteine carboxy-lyase | H(+) + N-[(R)-4-phosphonatopantothenoyl]-L-cysteinate <-> CO(2) + D-pantetheine 4'-phosphate | intracellular | 4.1.1.36 | M446_6249 or MetaCyc_GI2I_6324_MONOMER | -
MNXR5843_i: ATP:pantothenate 4'-phosphotransferase | H(+) + D-pantetheine 4'-phosphate + ADP <-> pantetheine + ATP | intracellular | 2.7.1.33, 2.7.1.34 | M446_6788 | -
MNXR4514_i: ATP:pantetheine-4'-phosphate adenylyltransferase | H(+) + ATP + D-pantetheine 4'-phosphate <-> diphosphate(3-) + 3'-dephospho-CoA(2-) | intracellular | 2.7.7.3 | M446_4459 or MetaCyc_GI2I_4504_MONOMER | -
MNXR1772_i: ATP:dephospho-CoA 3'-phosphotransferase | H(+) + CoA + ADP <-> ATP + 3'-dephospho-CoA(2-) | intracellular | 2.7.1.24 | M446_1034 or MetaCyc_GI2I_1042_MONOMER | -
MNXR1773_i: Dephospho-CoA nucleotidohydrolase | H2O + 3'-dephospho-CoA(2-) <-> 2 H(+) + AMP + D-pantetheine 4'-phosphate | intracellular | 3.6.1.9 | M446_4459 | -
MNXR35616_i: [Acyl-carrier-protein] 4'-pantetheine-phosphohydrolase | H2O + holo-[acyl-carrier protein] <-> apo-[acyl-carrier protein] + D-pantetheine 4'-phosphate | intracellular | 3.1.4.14 | - | -
MNXR35618_i: CoA:apo-[acyl-carrier-protein] pantetheinephosphotransferase | CoA + apo-[acyl-carrier protein] <-> adenosine 3',5'-bisphosphate + holo-[acyl-carrier protein] | intracellular | 2.7.8.-, 2.7.8.7 | M446_6616 or M446_0168 or M446_4807 or MetaCyc_GI2I_168_MONOMER or MetaCyc_GI2I_4860_MONOMER or MetaCyc_GI2I_6697_MONOMER | -
MNXR4401_i: (R)-4'-Phosphopantothenate:L-cysteine ligase | H(+) + diphosphate(3-) + AMP + N-[(R)-4-phosphonatopantothenoyl]-L-cysteinate <-> ATP + (R)-4'-phosphopantothenate + L-cysteine zwitterion | intracellular | 6.3.2.5 | M446_6249 | -
MNXR4400_i: (R)-4'-Phosphopantothenate:L-cysteine ligase | (R)-4'-phosphopantothenate + L-cysteine zwitterion + CTP(3-) <-> H(+) + diphosphate(3-) + CMP + N-[(R)-4-phosphonatopantothenoyl]-L-cysteinate | intracellular | 6.3.2.5 | M446_6249 or MetaCyc_GI2I_6324_MONOMER | -
MNXR15661_i: ATP:pantothenate 4'-phosphotransferase | H(+) + N-[(R)-4-phosphonatopantothenoyl]-L-cysteinate + ADP <-> ATP + N-[(R)-pantothenoyl]-L-cysteinate | intracellular | 2.7.1.33 | M446_6788 | -
MNXR4362_i: ATP:pantothenate 4'-phosphotransferase | H(+) + (R)-4'-phosphopantothenate + ADP <-> ATP + (R)-pantothenate | intracellular | 2.7.1.33 | M446_6788 or MetaCyc_GI2I_6870_MONOMER | -